Phenylalanine metabolism in Mycoplasmoides pneumoniae 85084
Subsystem of 1263762.3 (emmamglass/Bacterial_Pathogens_GENRE_Database), a genome-scale metabolic model of Mycoplasmoides pneumoniae 85084. It holds 6 reactions and 5 genes.
The model file names no subsystems; reactions are grouped by the subsystem or pathway that their identifiers have in BiGG, VMH, KEGG or MetaCyc, so a group may be only a fragment of its pathway.
The model names genes by KEGG entries, such as dex:HWD60_13890. These are probably homologs, not this organism's own genes.

- (3S)-3-Hydroxyadipyl-CoA <-> 5-Carboxy-2-pentenoyl-CoA + H2O in the cytosol. 2,3-Dehydroadipyl-Coa Hydratase (EC 4.2.1.17), encoded by dex:HWD60_13890.
- Phenylpyruvate + L-Glutamate <-> 2-Oxoglutarate + L-Phenylalanine in the cytosol. Phenylalanine Transaminase (EC 2.6.1.1, 2.6.1.5, 2.6.1.57), encoded by mdv:C5Q96_00430.
- 2-Hydroxy-6-ketononatrienedioate + H2O -> Fumarate + Oxopent-4-enoate + H+ in the cytosol. 2-hydroxy-6-ketononotrienedioate hydrolase (EC 3.7.1.-, 3.7.1.14), encoded by ise:JBKA6_1391.
- 2-Hydroxy-6-oxonona-2,4-diene-1,9-dioate + H2O -> Succinate + H+ + Oxopent-4-enoate in the cytosol. 2-Hydroxy-6-Oxonona-2,4-Diene-1,9-Dioate Succinylhydrolase (EC 3.7.1.-, 3.7.1.14), encoded by ise:JBKA6_1391.
- 2-Phenylacetamide + H2O + H+ <-> NH3 + PACT in the cytosol. 2-phenylacetamide amidohydrolase (EC 3.5.1.4), encoded by lagg:B0E33_10030.
- ATP + CoA + PACT -> PPi + AMP + 2 H+ + Phenylacetyl-CoA in the cytosol. Phenylacetate-Coa Ligase (EC 6.2.1.30), encoded by dba:Dbac_1405.